2702.327 (emmamglass/bacterialvaginosis_interactions): Reactions with no subsystem
Organism: Gardnerella vaginalis
94 reactions and 46 genes.
Gene identifiers with a prefix, such as gvg:HMPREF0421_21326, appear to be sequence matches in KEGG and can belong to other species.

1. Glucose 6-Phosphate Dehydrogenase (G6P-A), EC 1.1.1.49
   NADP + 6-O-phosphonato-alpha-D-glucopyranose <=> NADPH + H+ + 6-phospho-D-glucono-1-5-lactone  (cytosol)
   Genes: gvg:HMPREF0421_21326

2. Pled, EC 2.7.7.65
   2 GTP <=> cdiGMP + 2 PPi + 2 H+  (cytosol)
   Genes: bmx:BMS_2753 or dto:TOL2_C38020 or gba:J421_2715 or mbu:Mbur_1899 or bsed:DN745_08300 or pcay:FRD00_28285 or cap:CLDAP_13880

3. Monocarboxylic acid amide amidohydrolase, EC 3.5.1.4
   Monocarboxylic acid amide + H2O <=> Carboxylic acid + NH3  (cytosol)
   Genes: vei:Veis_0353 or lagg:B0E33_10030

4. Udp-Glucose:1,2-Diacyl-3-O-(Alpha-D-Glucopyranosyl)-Sn-Glycerol (1->2) Glucosyltransferase, EC 2.4.1.208
   1,2-Diacyl-3-O-(alpha-D-glucopyranosyl)-sn-glycerol + UDP-glucose <=> Glcalpha1->2Glcalpha1->3acyl2Gro + UDP  (cytosol)
   Genes: fma:FMG_0874

5. biotin carboxylase, EC 6.3.4.14
   Holo-[carboxylase] + ATP + H2CO3 <=> Carboxybiotin-carboxyl-carrier protein + ADP + Phosphate + H+  (cytosol)
   Genes: gvg:HMPREF0421_21230

6. Cyanoglycoside glucohydrolase, EC 3.2.1.21
   Cyanoglycoside + H2O <=> Cyanohydrin + D-Glucose  (cytosol)
   Genes: noa:BKM31_32915

7. B-Galactosidase, EC 3.2.1.108, 3.2.1.23
   Galactose + D-Glucose => LACT + H2O  (cytosol)
   Genes: bbp:BBPR_0482 or gvh:HMPREF9231_1385 or alus:STSP2_02529

8. Os03g0599800 protein, EC 5.4.99.30
   UDP-L-arabinofuranose <=> UDP-L-arabinose  (cytosol)
   Genes: lacy:A4V08_23345 or gvg:HMPREF0421_20414

9. ATP:adenylylsulfate 3'-phosphotransferase, EC 2.7.1.25
   Adenylylselenate + ATP <=> 3'-Phosphoadenylylselenate + ADP + H+  (cytosol)
   Genes: azt:TSH58p_03810 or gak:X907_0578 or pmob:HG718_01310 or abq:ABAZ39_06030 or rpe:RPE_1761

10. rxn11637
   NADPH + 3'-Phosphoadenylylselenate <=> NADP + Adenosine 3-5-bisphosphate + H+ + Selenite  (cytosol)

11. 3'(2'),5'-BISPHOSPHATE-NUCLEOTIDASE-RXN, EC 3.1.3.7
   Adenosine 3-5-bisphosphate + H2O => Phosphate + AMP  (cytosol)
   Genes: gvg:HMPREF0421_20492 or kst:KSMBR1_2007 or dal:Dalk_2742

12. Hydrogen selenide:NADP+ oxidoreductase, EC 1.8.1.2
   3 H2O + 3 NADPH + Selenide <=> 3 NADP + 10 H+ + Selenite  (cytosol)

13. Se-Adenosylselenohomocysteine hydrolase, EC 3.3.1.1
   Se-Adenosylselenohomocysteine + H2O <=> Selenohomocysteine + Adenosine  (cytosol)
   Genes: gvh:HMPREF9231_1173

14. N-Acetylmuramoyl-Ala amidohydrolase, EC 3.5.1.28
   N-Acetylmuramoyl-Ala + H2O <=> N-Acetyl-D-muramoate + L-Alanine  (cytosol)
   Genes: aft:BBF96_05200 or lpar:FAM21731_01288 or aur:HMPREF9243_1865 or cth:Cthe_0605

15. aminopeptidase (ala-leu)
   L-ala-L-leu + H2O <=> L-Alanine + L-Leucine  (cytosol)

16. aminopeptidase (ala-gln)
   L-ala-L-gln + H2O <=> L-Alanine + L-Glutamine  (cytosol)

17. Ornithine Ketoacid Aminotransferase, EC 2.6.1.13
   Pyruvate + Ornithine <=> L-Alanine + L-Glutamate5-semialdehyde  (cytosol)

18. Protein biosynthesis
   0.5 L-Asparagine + 0.05 L-Histidine + 0.05 L-Tryptophan + 0.5 L-Alanine + 0.25 L-Arginine + 0.5 L-Aspartate + 0.05 L-Cysteine + 0.25 L-Glutamine + 0.5 L-Glutamate + 0.5 Glycine + 0.5 L-Isoleucine + 0.5 L-Leucine + 0.5 L-Lysine + 0.25 L-Methionine + 0.5 L-Phenylalanine + 0.25 L-Proline + 0.5 L-Serine + 0.5 L-Threonine + 0.25 L-Tyrosine + 0.5 L-Valine + H2O + 20 ATP => Protein biosynthesis + 20 ADP + 20 Phosphate  (cytosol)

19. Biomass Reaction
   0.4 Protein biosynthesis + 0.15 RNA transcription + 0.05 DNA replication + 0.05 Lipid + 0.2 Cell Wall polymer + 0.2 Cofactor Pool + 20 H2O + 20 ATP => Biomass + 20 ADP + 20 Phosphate  (cytosol)

20. aminopeptidase (ala-his)
   L-ala-L-his + H2O <=> L-Alanine + L-Histidine  (cytosol)

21. aminopeptidase (met-ala)
   L-met-L-ala + H2O <=> L-Alanine + L-Methionine  (cytosol)

22. Udp Glucose Nad 6 Oxidoreductase
   H2O + NAD + UDP-glucose => UDPglucuronate + NADH + 4 H+  (cytosol)
   Genes: sst:SSUST3_0748

23. Atp:L-Selenomethione S-Adenosyltransferase, EC 2.5.1.6
   Selenomethionine + H2O + ATP <=> Se-Adenosylselenomethionine + Phosphate + PPi + H+  (cytosol)
   Genes: gvg:HMPREF0421_20762

24. R05617_c
   14 Farnesylfarnesylgeraniol + 37 1-4-Dihydroxy-2-naphthoate <=> 47 2dmmq7 + 27 CO2 + 14 PPi + 135 H+  (cytosol)
   Genes: gvh:HMPREF9231_0993

25. Alpha-Amylase, Amy3, Putative / 1,4-Alpha-D-Glucan Glucanohydrolase, Putative, EC 3.2.1.1
   Starch <=> Dextrin  (cytosol)
   Genes: gvh:HMPREF9231_1307 or gvg:HMPREF0421_20579

26. CTP:tRNA cytidylyltransferase, EC 2.7.7.72
   CTP + tRNA with a 3' cytidine <=> tRNA with a 3' CC + PPi + H+  (cytosol)
   Genes: chu:CHU_2535

27. ATP:tRNA adenylyltransferase, EC 2.7.7.72
   tRNA with a 3' CC + ATP <=> tRNA with a 3' CCA end + PPi + H+  (cytosol)
   Genes: chu:CHU_2535

28. (S)-2-Acetolactate pyruvate-lyase (carboxylating), EC 2.2.1.6
   2-Hydroxyethyl-ThPP + Pyruvate <=> (2S)-2-hydroxy-2-methyl-3-oxobutanoate + TPP  (cytosol)
   Genes: gvg:HMPREF0421_20896

29. (S)-2-Aceto-2-hydroxybutanoate pyruvate-lyase (carboxylating), EC 2.2.1.6
   2-Oxobutyrate + 2-Hydroxyethyl-ThPP <=> 2-Aceto-2-hydroxybutanoate + TPP  (cytosol)
   Genes: gvg:HMPREF0421_20896

30. 2-Acetolactate pyruvate-lyase (carboxylating), EC 2.2.1.6
   Pyruvate + 2-Hydroxyethyl-ThPP <=> TPP + ALCTT  (cytosol)
   Genes: gvg:HMPREF0421_20896

31. ATP:N-acetyl-D-glucosamine 1-phosphotransferase, EC 2.7.1.162
   ATP + N-Acetyl-beta-D-glucosamine <=> 2-acetamido-2-deoxy-1-O-phosphonato-alpha-D-glucopyranose + ADP + H+  (cytosol)
   Genes: mro:MROS_1678

32. dTDPglucose 4-epimerase, EC 5.1.3.2
   dTDPglucose <=> dTDP-galactose  (cytosol)
   Genes: gvg:HMPREF0421_21174 or con:TQ29_09885

33. tRNA-guanine:queuine tRNA-ribosyltransferase, EC 2.4.2.29
   Base Q + tRNA guanine <=> tRNA queuine + Guanine  (cytosol)
   Genes: gvh:HMPREF9231_0066

34. 2-dehydro-L-idonate:NADP+ 5-oxidoreductase, EC 1.1.1.274
   2-Dehydro-D-galactonate + NADP <=> 2,5-diketo-D-gluconate + NADPH + H+  (cytosol)
   Genes: gvg:HMPREF0421_20375

35. Fructokinase, EC 2.7.1.1, 2.7.1.4
   ATP + D-Fructose <=> ADP + H+ + D-fructose-6-phosphate  (cytosol)
   Genes: gvh:HMPREF9231_0350

36. Utp-Monosaccharide-1-Phosphate Uridylyltransferase, EC 2.7.7.64
   UTP + N-Acetyl-D-glucosamine1-phosphate <=> UDP-N-acetyl-D-mannosamine + PPi  (cytosol)

37. CDP-Diacylglycerol pyrophostatase (n-C14:0), EC 3.6.1.26
   CDP-1,2-ditetradecanoylglycerol + H2O <=> 1,2-ditetradecanoyl-sn-glycerol 3-phosphate + CMP + H+  (cytosol)

38. 1-tetradecanoyl-sn-glycerol 3-phosphate O-acyltransferase (n-C14:0), EC 2.3.1.51
   1-tetradecanoyl-sn-glycerol 3-phosphate + H+ + Myristoyl-ACP <=> 1,2-ditetradecanoyl-sn-glycerol 3-phosphate + ACP  (cytosol)

39. acyl-[acyl-carrier-protein] synthetase  (n-C8:0), EC 6.2.1.20, 6.2.1.47
   octanoate + ATP + ACP <=> PPi + AMP + H+ + Octanoyl-ACP  (cytosol)

40. glycerol-3-phosphate acyltransferase (C14:0), EC 2.3.1.15
   Glycerol-3-phosphate + Myristoyl-ACP <=> ACP + 1-tetradecanoyl-sn-glycerol 3-phosphate  (cytosol)

41. diacylglycerol kinase (n-C14:0), EC 2.7.1.107
   ATP + 1,2-Diacyl-sn-glycerol ditetradecanoyl <=> ADP + 1,2-ditetradecanoyl-sn-glycerol 3-phosphate  (cytosol)

42. Nicotinate Nucleotide Pyrophosphate Phosphoribosyltransferase Carboxylating
   H+ + 5 PRPP + 3 Quinolinate => 6 PPi + 13 CO + 3 Nicotinate ribonucleotide  (cytosol)

43. Citrate Oxaloacetate-Lyase (Forming Acetate From The Pro-S Carboxymethyl Group Of Citrate), EC 4.1.3.6
   Citrate <=> Acetate + Oxaloacetate  (cytosol)

44. O3-Acetyl-L-serine acetate-lyase (adding hydrogen sulfide), EC 2.5.1.47, 2.5.1.49
   H2S2O3 + O-Acetyl-L-serine + trdrd <=> Acetate + Sulfite + L-Cysteine + trdox + H+  (cytosol)
   Genes: gvg:HMPREF0421_21031 or pfla:Pflav_073950

45. Hydrogen Sulfide Nadp Oxidoreductase
   3 H2O + NADP + H2S <=> NADPH + 5 H+ + Sulfite  (cytosol)

46. Amp,Sulfite:Thioredoxin-Disulfide Oxidoreductase(Adenosine-5'-Phosphosulfate-Forming), EC 1.8.4.10
   APS + trdrd <=> AMP + H+ + Sulfite + trdox  (cytosol)

47. Acetyl-Phosphate Ammonia:Thioredoxin Disulfide Oxidoreductase(Glycine-Forming), EC 1.21.4.2
   H2O + NH3 + Acetylphosphate + trdox <=> Phosphate + Glycine + H+ + trdrd  (cytosol)

48. biotin synthase (ala-L producing)
   Dethiobiotin + L-Cysteine => L-Alanine + 2 H+ + BIOT  (cytosol)

49. Cofactor Pool
   0.005 ABEE + 0.005 Mn2+ + 0.005 Na+ + 0.005 Ca2+ + 0.005 Fe2+ + 0.005 K+ + 0.005 BIOT + 0.005 PAN + 0.005 Pyridoxol + 0.005 Folate + 0.005 Nicotinamide + 0.005 Riboflavin + 0.005 Thiamin + 0.005 Co2+ + 0.005 Mg + 0.005 Cl- + 0.005 Acetyl-CoA + 0.0005 CoA + 0.0005 FAD + 0.005 NAD + 0.005 NADH + 0.005 NADP + 0.005 NADPH + 0.005 ATP + 0.005 ADP + 0.5 Phosphate + 0.005 PPi + 0.005 GTP + 0.005 GDP => Cofactor Pool  (cytosol)

50. acyl carrier protein synthase, mitochondrial
   H2O + CoA => Adenosine 3-5-bisphosphate + 2 H+ + Phosphopantetheine  (cytosol)

51. Pyridoxal 5'-Phosphate Synthase (Glutamine Hydrolyzing), EC 4.3.3.6
   NH3 + ribose-5-phosphate + Glyceraldehyde3-phosphate => Pyridoxal phosphate + 4 H2O + Phosphate + H+  (cytosol)

52. Decaprenyl diphosphate synthase
   7 Isopentenyldiphosphate + Farnesyldiphosphate <=> 7 PPi + 7 H+ + (E,E,E,E,E,E,E,Z,Z) Decaprenyl diphosphate  (cytosol)

53. undecaprenyl-diphosphate synthase
   (E,E,E,E,E,E,E,Z,Z) Decaprenyl diphosphate + Isopentenyldiphosphate <=> PPi + H+ + Bactoprenyl diphosphate  (cytosol)

54. Phospholipase A2 (phosphatidylglycerol, n-C18:0) (periplasm), EC 3.1.1.4
   Phosphatidylglycerol dioctadecanoyl + H2O <=> 1-Acyl-sn-glycero-3-phosphoglycerol octadecanoyl + H+ + ocdca  (cytosol)

55. Lysophospholipase L1 (2-acylglycerophosphoglycerol, n-C18:0) (periplasm), EC 3.1.1.5
   1-Acyl-sn-glycero-3-phosphoglycerol octadecanoyl + H2O <=> H+ + ocdca + Glycerophosphoglycerol  (cytosol)

56. Peptidoglycan synthesis
   Undecaprenyl-diphospho-N-acetylmuramoyl-(N-acetylglucosamine)-L-alanyl-gamma-D-glutamyl-L-lysyl-D-alanyl-D-alanine + Undecaprenyl-diphospho-N-acetylmuramoyl--N-acetylglucosamine-L-ala-D-glu-meso-2-6-diaminopimeloyl-D-ala-D-ala + 4 ATP + H2O => generic peptidoglycan (mass) + Bactoprenyl diphosphate + 0.5 D-Alanine + 4 ADP + 4 Phosphate  (cytosol)

57. UDP-N-acetylmuramoyl-L-alanyl-D-gamma-glutamyl-meso-2,6-diaminopimelate-D-alanine L,D-carboxypeptidase
   UDP-N-acetylmuramoyl-L-alanyl-D-gamma-glutamyl-meso-2,6-diaminopimelate-D-alanine + H2O <=> D-Alanine + UDP-N-acetylmuramoyl-L-alanyl-D-gamma-glutamyl-meso-2-6-diaminopimelate  (cytosol)

58. Gram positive cell wall biosynthesis
   0.05 Teichoic acid + 1.5 generic peptidoglycan (mass) => Cell Wall polymer  (cytosol)

59. rxn11511, EC 3.5.-.-
   H2O + Fructoselysine 6-phosphate <=> L-Lysine + D-glucose-6-phosphate  (cytosol)

60. myristoyl-UDP-glucosyltransferase (monoglucosyl)
   1,2-Diacyl-sn-glycerol ditetradecanoyl + UDP-glucose <=> Monoglucosyl-1,2 dimyristoylglycerol + UDP  (cytosol)

61. Lipid composition
   0.005 Phosphatidylglycerophosphate ditetradecanoyl + 0.005 Phosphatidylglycerophosphate dihexadecanoyl + 0.005 Diglucosyl-1,2 dimyristoylglycerol + 0.005 Phosphatidylglycerol dioctadecanoyl + 0.005 Diglucosyl-1,2 dipalmitoylglycerol + 0.005 Monoglucosyl-1,2 dipalmitoylglycerol + 0.005 Monoglucosyl-1,2 dimyristoylglycerol => Lipid  (cytosol)

62. myristoyl-UDP-glucosyltransferase (diglucosyl)
   UDP-glucose + Monoglucosyl-1,2 dimyristoylglycerol <=> UDP + Diglucosyl-1,2 dimyristoylglycerol  (cytosol)

63. (E)-Octaprenyl-Diphosphate:Isopentenyl-Diphosphate Octaprenyltranstransferase, EC 2.5.1.-, 2.5.1.84, 2.5.1.85
   Isopentenyldiphosphate + Farnesylfarnesylgeraniol => Solanesyl diphosphate + PPi + H+  (cytosol)

64. OPPSYN-RXN, EC 2.5.1.-
   Isopentenyldiphosphate + Solanesyl diphosphate => PPi + H+ + (2E,6E,10E,14E,18E,22E,26E,30E,34E)-3,7,11,15,19,23,27,31,35,39-decamethyltetraconta-2,6,10,14,18,22,26,30,34,38-decaen-1-yl diphosphate  (cytosol)

65. undecaprenyl-diphosphate synthase
   (2E,6E,10E,14E,18E,22E,26E,30E,34E)-3,7,11,15,19,23,27,31,35,39-decamethyltetraconta-2,6,10,14,18,22,26,30,34,38-decaen-1-yl diphosphate + Isopentenyldiphosphate => PPi + H+ + Bactoprenyl diphosphate  (cytosol)

66. UTP:Sedoheptulose 7-phosphate 1-phosphotransferase, EC 2.7.1.11
   UTP + Sedoheptulose7-phosphate <=> UDP + H+ + Sedoheptulose 1,7-bisphosphate  (cytosol)

67. CTP:Sedoheptulose 7-phosphate 1-phosphotransferase, EC 2.7.1.11
   CTP + Sedoheptulose7-phosphate <=> H+ + CDP + Sedoheptulose 1,7-bisphosphate  (cytosol)

68. Aldehyde Dehydrogenase [Nad(P)+], EC 1.2.1.3, 1.2.1.5
   NADH + octanoate => H2O + NAD + 6 H+ + alpha-Tolualdehyde  (cytosol)

69. protoporphyrinogen oxidase anaerobic
   ProtoporphyrinogenIX <=> 6 H+ + Protoporphyrin  (cytosol)

70. Protoporphyrinogen oxidase, EC 1.3.3.4
   3 O2 + 6 H+ + ProtoporphyrinogenIX <=> 6 H2O + Protoporphyrin  (cytosol)

71. diacylglycerol kinase (n-C16:0), EC 2.7.1.107
   1,2-Diacyl-sn-glycerol dihexadecanoyl + ATP <=> 1,2-dihexadecanoyl-sn-glycerol 3-phosphate + ADP  (cytosol)

72. Phospholipase A1 (phosphatidate, n-C16:0) (periplasm), EC 3.1.1.32
   H2O + 1,2-dihexadecanoyl-sn-glycerol 3-phosphate <=> H+ + Palmitate + 2-hexadecanoyl-sn-glycerol 3-phosphate  (cytosol)

73. Lysophospholipase L2 (2-acylglycerophosphotidate, n-C16:0), EC 3.1.1.5
   2-hexadecanoyl-sn-glycerol 3-phosphate + H2O <=> 2 H+ + Glycerol-3-phosphate + Palmitate  (cytosol)

74. Phosphatidylglycerol synthase (n-C16:0), EC 2.7.8.5
   CDP-1,2-dihexadecanoylglycerol + Glycerol-3-phosphate <=> CMP + Phosphatidylglycerophosphate dihexadecanoyl  (cytosol)

75. Phosphatidylglycerol synthase (n-C14:0), EC 2.7.8.5
   Glycerol-3-phosphate + CDP-1,2-ditetradecanoylglycerol <=> CMP + Phosphatidylglycerophosphate ditetradecanoyl  (cytosol)

76. CDP-Diacylglycerol pyrophostatase (n-C16:0), EC 3.6.1.26
   CDP-1,2-dihexadecanoylglycerol + H2O <=> CMP + H+ + 1,2-dihexadecanoyl-sn-glycerol 3-phosphate  (cytosol)

77. Sodium Pump, EC 3.6.3.9, 7.2.2.l
   H2O [extracellular] + ATP [cytosol] + 2 K+ [extracellular] + 3 Na+ [extracellular] <=> ADP [cytosol] + Phosphate [cytosol] + H+ [cytosol] + 2 K+ [cytosol] + 3 Na+ [cytosol]

78. Teichoic acid biosynthesis
   CDPglycerol + N-Acetyl-beta-D-mannosaminyl-1,4-N-acetyl-D- glucosaminyldiphosphoundecaprenol => CMP + Teichoic acid  (cytosol)

79. fatty-acid--CoA ligase (n-C24:0), peroxisomal
   tetracosanoate + ATP + CoA => Lignoceroyl-CoA + PPi + AMP + H+  (cytosol)

80. fatty acid oxidation (tetradecansoyl-CoA), peroxisomal
   Lignoceroyl-CoA + 3 H2O + 3 NAD + 3 O2 + 3 CoA <=> 3 NADH + 3 Acetyl-CoA + 3 H2O2 + 3 H+ + strcoa  (cytosol)

81. Fatty acid oxidation (double bond on odd num. carbon), peroxisomal
   6 H2O + 6 NAD + 5 O2 + 6 CoA + Tetradecenoyl-CoA <=> 6 NADH + 7 Acetyl-CoA + 5 H2O2 + 7 H+  (cytosol)

82. RNA transcription
   0.5 CTP + 0.5 UTP + 2 ATP + 0.5 GTP + H2O => RNA transcription + 2 ADP + 2 Phosphate + PPi  (cytosol)

83. 5',5'''-P-1,P-4-tetraphosphate phosphorylase
   ADP + GTP + H+ <=> H2O + Phosphate + AppppA  (cytosol)

84. aminopeptidase (pro-gly), EC 3.4.11.2
   L-Prolinylglycine + H2O => Glycine + 2 H+ + L-Proline  (cytosol)

85. palmitoyl-UDP-glucosyltransferase (monoglucosyl)
   UDP-glucose + 1,2-Diacyl-sn-glycerol dihexadecanoyl <=> UDP + Monoglucosyl-1,2 dipalmitoylglycerol  (cytosol)

86. palmitoyl-UDP-glucosyltransferase (diglucosyl)
   Monoglucosyl-1,2 dipalmitoylglycerol + UDP-glucose <=> Diglucosyl-1,2 dipalmitoylglycerol + UDP  (cytosol)

87. UDP-N-acetylmuramate:L-alanyl-gamma-D-glutamyl-meso-diaminopimelate-D-alanine ligase
   ATP + UDP-MurNAc + L-alanine-D-glutamate-meso-2,6-diaminoheptanedioate-D-alanine <=> UDP-N-acetylmuramoyl-L-alanyl-D-gamma-glutamyl-meso-2,6-diaminopimelate-D-alanine + ADP + Phosphate + H+  (cytosol)

88. L-Aspartate:ammonia ligase (ADP-forming), EC 6.3.1.4
   ATP + NH3 + L-Aspartate => L-Asparagine + ADP + Phosphate + H+  (cytosol)

89. DNA replication
   dATP + 0.5 dCTP + TTP + 0.5 dGTP + 4 ATP + H2O => DNA replication + 4 ADP + 4 Phosphate + PPi  (cytosol)

90. rxn40643_c, EC 1.14.14.47
   3 Reduced-flavodoxins + 4 O2 + 2 L-Arginine + 4 H+ <=> 2 NO + 3 Oxidized-flavodoxins + 4 H2O + 2 Citrulline  (cytosol)

91. rxn41785_c, EC 1.17.1.11
   NAD + 2 Formate + 2 Oxidized-ferredoxins <=> NADH + 2 CO2 + H+ + 2 Reduced-ferredoxins  (cytosol)

92. rxn41598_c, EC 1.18.6.2
   40 H2O + 40 ATP + N2 + 12 Reduced-ferredoxins <=> 40 ADP + 40 Phosphate + 2 NH3 + 26 H+ + 3 H2 + 12 Oxidized-ferredoxins  (cytosol)

93. nitrogenase
   8 ferredoxin (reduced) 2[4Fe-4S] + 32 H2O + 32 ATP + N2 <=> 8 ferredoxin (oxidized) 2[4Fe-4S] + 32 ADP + 32 Phosphate + 2 NH3 + 22 H+ + H2  (cytosol)

94. indolepyruvate ferredoxin oxidoreductase (phenylpyvurate)
   CoA + Phenylpyruvate + 2 ferredoxin (oxidized) 2[4Fe-4S] <=> CO2 + H+ + Phenylacetyl-CoA + 2 ferredoxin (reduced) 2[4Fe-4S]  (cytosol)